Cardiolipin Biosynthesis CL(i-12:0/i-15:0/i-17:0/i-22:0) (SMP0052246, PW053154)

Organism: Homo sapiens
Category: Disease

Summary:
Cardiolipin (CL) is an important component of the inner mitochondrial membrane where it constitutes about 20% of the total lipid composition. It is essential for the optimal function of numerous enzymes that are involved in mitochondrial energy metabolism. (Wikipedia) Cardiolipin biosynthesis occurs mainly in the mitochondria, but there also exists an alternative synthesis route for CDP-diacylglycerol that takes place in the endoplasmic reticulum. This second route may supplement this pathway. All membrane-localized enzymes are coloured dark green in the image. First, dihydroxyacetone phosphate (or glycerone phosphate) from glycolysis is used by the cytosolic enzyme glycerol-3-phosphate dehydrogenase [NAD(+)] to synthesize sn-glycerol 3-phosphate. Second, the mitochondrial outer membrane enzyme glycerol-3-phosphate acyltransferase esterifies an acyl-group to the sn-1 position of sn-glycerol 3-phosphate to form 1-acyl-sn-glycerol 3-phosphate (lysophosphatidic acid or LPA). Third, the enzyme 1-acyl-sn-glycerol-3-phosphate acyltransferase converts LPA into phosphatidic acid (PA or 1,2-diacyl-sn-glycerol 3-phosphate) by esterifying an acyl-group to the sn-2 position of the glycerol backbone. PA is then transferred to the inner mitochondrial membrane to continue cardiolipin synthesis. Fourth, magnesium-dependent phosphatidate cytidylyltransferase catalyzes the conversion of PA into CDP-diacylglycerol. Fifth, CDP-diacylglycerol--glycerol-3-phosphate 3-phosphatidyltransferase synthesizes phosphatidylglycerophosphate (PGP). Sixth, phosphatidylglycerophosphatase and protein-tyrosine phosphatase dephosphorylates PGP to form phosphatidylglycerol (PG). Last, cardiolipin synthase catalyzes the synthesis of cardiolipin by transferring a phosphatidyl group from a second CDP-diacylglycerol to PG. It requires a divalent metal cation cofactor. Newly synthesized cardiolipins undergo remodeling, a process carried out by the enzyme tafazzin. A mutated tafazzin gene disrupts this post-synthetic remodeling and causes Barth syndrome (BTHS), an X-linked human disease (PMID: 16973164). BTHS patients seem to lack acyl specificity and consequently, many potential cardiolipin species can exist (PMID: 16226238).

Reactions:
1. NADH + Dihydroxyacetone phosphate + Hydrogen Ion => NAD + Glycerol 3-phosphate; catalyst: Glycerol-3-phosphate dehydrogenase [NAD(+)], cytoplasmic (GPD1)
2. Isododecanoyl-CoA + Glycerol 3-phosphate => Coenzyme A + LPA(i-12:0/0:0); catalyst: Glycerol-3-phosphate acyltransferase 1, mitochondrial (GPAM)
3. LPA(i-12:0/0:0) + Isopentadecanoyl-CoA => Coenzyme A + PA(i-12:0/i-15:0); catalyst: 1-acyl-sn-glycerol-3-phosphate acyltransferase epsilon (AGPAT5)
4. Cytidine triphosphate + PA(i-12:0/i-15:0) => Pyrophosphate + CDP-DG(i-12:0/i-15:0); catalyst: Phosphatidate cytidylyltransferase 2 (CDS2); EC 2.7.7.41
5. Glycerol 3-phosphate + CDP-DG(i-12:0/i-15:0) => PGP(i-12:0/i-15:0) + Cytidine monophosphate; catalyst: CDP-diacylglycerol--glycerol-3-phosphate 3-phosphatidyltransferase, mitochondrial (PGS1); EC 2.7.8.5
6. PGP(i-12:0/i-15:0) + Water => PG(i-12:0/i-15:0) + Phosphate; catalyst: Phosphatidylglycerophosphatase and protein-tyrosine phosphatase 1 (PTPMT1)
7. PG(i-12:0/i-15:0) + CDP-DG(i-17:0/i-22:0) => Cytidine monophosphate + CL(i-12:0/i-15:0/i-17:0/i-22:0); catalyst: Cardiolipin synthase (CRLS1)

Linked pathways:
Glycolysis via Dihydroxyacetone phosphate

Proteins:
Phosphatidate cytidylyltransferase 2 (CDS2, O95674); Cardiolipin synthase (CRLS1, Q9UJA2); CDP-diacylglycerol--glycerol-3-phosphate 3-phosphatidyltransferase, mitochondrial (PGS1, Q32NB8); Glycerol-3-phosphate acyltransferase 1, mitochondrial (GPAM, Q9HCL2); Glycerol-3-phosphate dehydrogenase [NAD(+)], cytoplasmic (GPD1, P21695); Phosphatidylglycerophosphatase and protein-tyrosine phosphatase 1 (PTPMT1, Q8WUK0); 1-acyl-sn-glycerol-3-phosphate acyltransferase epsilon (AGPAT5, Q9NUQ2)

Metabolites:
CDP-DG(i-12:0/i-15:0); CDP-DG(i-17:0/i-22:0); CL(i-12:0/i-15:0/i-17:0/i-22:0); Coenzyme A; Cytidine monophosphate; Cytidine triphosphate; Dihydroxyacetone phosphate; Glycerol 3-phosphate; Hydrogen Ion; Isododecanoyl-CoA; Isopentadecanoyl-CoA; LPA(i-12:0/0:0); NAD; NADH; PA(i-12:0/i-15:0); PG(i-12:0/i-15:0); PGP(i-12:0/i-15:0); Phosphate; Pyrophosphate; Water

References:
PMID 16678169, PMID 21173190, PMID 22409430, PMID 18238778, PMID 16460752, PMID 24549054, PMID 7772607, PMID 14702039, PMID 17974005